Path2Models BMID000000140468: Tetracycline biosynthesis
Organism: Shigella sonnei (strain Ss046)
1 reaction and 4 genes.
The model assigns no subsystems; reactions are grouped by the KEGG pathway of their KEGG reaction, so a group may be only a fragment of its pathway. Arrows are two-way because the pipeline did not curate directions.

- H(+) + malonyl-CoA(5-) + ADP + phosphate <=> acetyl-CoA(4-) + ATP + bicarbonate in the intracellular. Acetyl-CoA:carbon-dioxide ligase (ADP-forming) (EC 6.4.1.2), encoded by SSON_0197 or SSON_2374 or SSON_3396 or SSON_3397.